pyruvate fermentation to acetate VIII in an organism or community that the file does not name
Subsystem of 378_genome (pavan-kumar-s/community_modelling), a genome-scale metabolic model of an organism or community that the file does not name. It holds 3 reactions and 3 genes.

- Pyruvate + H+ + TPP -> CO2 + 2-Hydroxyethyl-ThPP in the cytosol. pyruvate:thiamin diphosphate acetaldehydetransferase (decarboxylating) (EC 2.2.1.6, 4.1.3.18), encoded by NODE_1_2196092_2194413.
- H2O + NADP + Acetaldehyde -> 2 H+ + NADPH + Acetate in the cytosol. Acetaldehyde:NADP+ oxidoreductase (EC 1.2.1.4), encoded by NODE_1_2214912_2216345.
- H2O + NADP + 6-Oxohexanoate <-> 2 H+ + NADPH + Adipate in the cytosol. 6-Oxohexanoate:NADP oxidoreductase (EC 1.2.1.63), encoded by NODE_1_2214897_2216339.

Genes: NODE_1_2196092_2194413, NODE_1_2214912_2216345, NODE_1_2214897_2216339